One subsystem of AGORA2 Acinetobacter baumannii AB 1594 8, a genome-scale metabolic model of Acinetobacter baumannii AB 1594 8, version 2.01: 8 reactions and 9 genes.

1. Adenosine phosphosulfate reductase (Menaquinol), EC 1.8.4.8
   Menaquinol 8 + Phosphoadenosine phosphosulfate -> 2 proton + Menaquinone 8 + adenosine 3,5-bismonophosphate(4-) + Sulfite  (cytosol)
   Genes: 1221247.3.1891_12.peg

2. AMP,sulfite:(FAD) oxidoreductase, EC 1.8.99.2
   AMP + Flavin adenine dinucleotide oxidized + 2 proton + Sulfite <-> 5-adenylyl sulfate(2-) + Flavin adenine dinucleotide reduced  (cytosol)
   Genes: B743_RS0116230 and B743_RS0116235
   MetaNetX MNXR85785

3. sulfite reductase (NADPH2), EC 1.8.1.2
   5 proton + 3 Nicotinamide adenine dinucleotide phosphate - reduced + Sulfite -> 3 Water + Hydrogen sulfide + 3 Nicotinamide adenine dinucleotide phosphate  (cytosol)
   Genes: 1221247.3.2120_14.peg

4. Sulfate adenyltransferase, EC 2.7.7.4
   ATP + GTP + Water + sulfate -> 5-adenylyl sulfate(2-) + GDP + hydrogenphosphate + Diphosphate  (cytosol)
   Genes: B743_RS0113435 and unknown gene
   MetaNetX MNXR69878

5. Taurine dioxygenase, EC 1.14.11.17
   2-Oxoglutarate + O2 + Taurine -> Aminoacetaldehyde + Carbon dioxide + proton + Sulfite + Succinate  (cytosol)
   Genes: B743_RS0114490
   MetaNetX MNXR69939

6. FMN-dependent monooxygenase taurine
   Reduced FMN + O2 + Taurine -> Aminoacetaldehyde + FMN + Water + proton + Sulfite  (cytosol)
   Genes: B743_RS0115815
   MetaNetX MNXR82821

7. AMP,sulfite:thioredoxin-disulfide oxidoreductase(adenosine-5-phosphosulfate-forming), EC 1.8.4.10
   Water + Phosphoadenosine phosphosulfate + Reduced thioredoxin -> AMP + 2 proton + hydrogenphosphate + Sulfite + Oxidized thioredoxin  (cytosol)
   Genes: B743_RS0110105 and B743_RS0110105
   MetaNetX MNXR81713

8. Thioredoxin reductase (EC 1.8.1.9)
   proton + Nicotinamide adenine dinucleotide phosphate - reduced + Oxidized thioredoxin <-> Nicotinamide adenine dinucleotide phosphate + Reduced thioredoxin  (cytosol)
   Genes: B743_RS0106245
   MetaNetX MNXR84310

Genes: B743_RS0116230, B743_RS0116235, 1221247.3.1891_12.peg, B743_RS0110105, B743_RS0113435, 1221247.3.2120_14.peg, B743_RS0114490, B743_RS0115815, B743_RS0106245

Subsystem: Sulfur metabolism